Shewanella_baltica_S32_bc27_testmultiplegenomes (TheMEMOLab/SalmonMicrobialGenomeAtlas_SMGA): Fatty acid elongation
Organism: Shewanella baltica
14 reactions and 9 genes.
The model file names no subsystems; reactions are grouped by the subsystem or pathway that their identifiers have in BiGG, VMH, KEGG or MetaCyc, so a group may be only a fragment of its pathway.

1. butanoyl CoA acetyl CoA C butanoyltransferase (R_rxn00874), EC 2.3.1.16, 2.3.1.9
   Acetyl-CoA + Butanoyl-CoA <=> CoA + 3-Oxohexanoyl-CoA  (cytosol)
   Genes: (Shewanella_baltica_S32_bc27__testmultiplegenomes.RAST.CDS.2888 or Shewanella_baltica_S32_bc27__testmultiplegenomes.RAST.CDS.21) or Shewanella_baltica_S32_bc27__testmultiplegenomes.RAST.CDS.1519

2. S hydroxyhexanoyl CoA NAD plus oxidoreductase (R_rxn03249), EC 1.1.1.211, 1.1.1.35
   NAD+ + (S)-3-Hydroxyhexanoyl-CoA <=> H+ + NADH + 3-Oxohexanoyl-CoA  (cytosol)
   Genes: Shewanella_baltica_S32_bc27__testmultiplegenomes.RAST.CDS.22 or Shewanella_baltica_S32_bc27__testmultiplegenomes.RAST.CDS.2887

3. Palmitoyl CoA hydrolase (R_rxn00943), EC 3.1.2.2, 3.1.2.22
   H2O + Palmitoyl-CoA (n-C16:0CoA) => H+ + CoA + Hexadecanoate (n-C16:0)  (cytosol)
   Genes: Shewanella_baltica_S32_bc27__testmultiplegenomes.RAST.CDS.2999

4. Octanoyl CoA acetyl CoA C acyltransferase (R_rxn02680), EC 2.3.1.16
   Acetyl-CoA + Octanoyl-CoA (n-C8:0CoA) <=> CoA + 3-Oxodecanoyl-CoA  (cytosol)
   Genes: (Shewanella_baltica_S32_bc27__testmultiplegenomes.RAST.CDS.2888 or Shewanella_baltica_S32_bc27__testmultiplegenomes.RAST.CDS.21) or (Shewanella_baltica_S32_bc27__testmultiplegenomes.RAST.CDS.21 or Shewanella_baltica_S32_bc27__testmultiplegenomes.RAST.CDS.2888) or Shewanella_baltica_S32_bc27__testmultiplegenomes.RAST.CDS.1519

5. myristoyl CoA acetylCoA C myristoyltransferase (R_rxn02804), EC 2.3.1.155, 2.3.1.16
   Acetyl-CoA + Tetradecanoyl-CoA (n-C14:0CoA) <=> CoA + 3-Oxohexadecanoyl-CoA  (cytosol)
   Genes: (Shewanella_baltica_S32_bc27__testmultiplegenomes.RAST.CDS.2888 or Shewanella_baltica_S32_bc27__testmultiplegenomes.RAST.CDS.21) or Shewanella_baltica_S32_bc27__testmultiplegenomes.RAST.CDS.1519

6. S 3 Hydroxydodecanoyl CoA hydro lyase (R_rxn02911), EC 4.2.1.17, 4.2.1.74
   (S)-3-Hydroxydodecanoyl-CoA <=> H2O + Trans-Dodec-2-enoyl-CoA  (cytosol)
   Genes: (Shewanella_baltica_S32_bc27__testmultiplegenomes.RAST.CDS.22 or Shewanella_baltica_S32_bc27__testmultiplegenomes.RAST.CDS.2887 or Shewanella_baltica_S32_bc27__testmultiplegenomes.RAST.CDS.757 or Shewanella_baltica_S32_bc27__testmultiplegenomes.RAST.CDS.563) or Shewanella_baltica_S32_bc27__testmultiplegenomes.RAST.CDS.1522

7. S 3 Hydroxyhexadecanoyl CoA hydro lyase (R_rxn03240), EC 4.2.1.17, 4.2.1.74
   (S)-3-Hydroxyhexadecanoyl-CoA <=> H2O + Trans-Hexadec-2-enoyl-CoA  (cytosol)
   Genes: (Shewanella_baltica_S32_bc27__testmultiplegenomes.RAST.CDS.563 or Shewanella_baltica_S32_bc27__testmultiplegenomes.RAST.CDS.757 or Shewanella_baltica_S32_bc27__testmultiplegenomes.RAST.CDS.2887 or Shewanella_baltica_S32_bc27__testmultiplegenomes.RAST.CDS.22) or Shewanella_baltica_S32_bc27__testmultiplegenomes.RAST.CDS.1522

8. S 3 Hydroxytetradecanoyl CoA hydro lyase (R_rxn03241), EC 4.2.1.17, 4.2.1.74
   (S)-3-Hydroxytetradecanoyl-CoA <=> H2O + Trans-Tetradec-2-enoyl-CoA  (cytosol)
   Genes: (Shewanella_baltica_S32_bc27__testmultiplegenomes.RAST.CDS.2887 or Shewanella_baltica_S32_bc27__testmultiplegenomes.RAST.CDS.22 or Shewanella_baltica_S32_bc27__testmultiplegenomes.RAST.CDS.563 or Shewanella_baltica_S32_bc27__testmultiplegenomes.RAST.CDS.757) or Shewanella_baltica_S32_bc27__testmultiplegenomes.RAST.CDS.1522

9. Decanoyl CoA acetyl CoA C acyltransferase (R_rxn03243), EC 2.3.1.16
   Acetyl-CoA + Decanoyl-CoA (n-C10:0CoA) <=> CoA + 3-Oxododecanoyl-CoA  (cytosol)
   Genes: (Shewanella_baltica_S32_bc27__testmultiplegenomes.RAST.CDS.2888 or Shewanella_baltica_S32_bc27__testmultiplegenomes.RAST.CDS.21) or (Shewanella_baltica_S32_bc27__testmultiplegenomes.RAST.CDS.21 or Shewanella_baltica_S32_bc27__testmultiplegenomes.RAST.CDS.2888) or Shewanella_baltica_S32_bc27__testmultiplegenomes.RAST.CDS.1519

10. S Hydroxydecanoyl CoA hydro lyase (R_rxn03245), EC 4.2.1.17, 4.2.1.74
   (S)-3-Hydroxydecanoyl-CoA <=> H2O + Trans-Dec-2-enoyl-CoA  (cytosol)
   Genes: (Shewanella_baltica_S32_bc27__testmultiplegenomes.RAST.CDS.2887 or Shewanella_baltica_S32_bc27__testmultiplegenomes.RAST.CDS.22 or Shewanella_baltica_S32_bc27__testmultiplegenomes.RAST.CDS.563 or Shewanella_baltica_S32_bc27__testmultiplegenomes.RAST.CDS.757) or Shewanella_baltica_S32_bc27__testmultiplegenomes.RAST.CDS.1522

11. S Hydroxyoctanoyl CoA hydro lyase (R_rxn03247), EC 4.2.1.17, 4.2.1.74
   (S)-3-Hydroxyoctanoyl-CoA <=> H2O + Trans-Oct-2-enoyl-CoA  (cytosol)
   Genes: (Shewanella_baltica_S32_bc27__testmultiplegenomes.RAST.CDS.22 or Shewanella_baltica_S32_bc27__testmultiplegenomes.RAST.CDS.2887 or Shewanella_baltica_S32_bc27__testmultiplegenomes.RAST.CDS.757 or Shewanella_baltica_S32_bc27__testmultiplegenomes.RAST.CDS.563) or Shewanella_baltica_S32_bc27__testmultiplegenomes.RAST.CDS.1522

12. Hexanoyl CoA acetyl CoA C acyltransferase (R_rxn03248), EC 2.3.1.16
   Acetyl-CoA + Hexanoyl-CoA (n-C6:0CoA) <=> CoA + 3-Oxooctanoyl-CoA  (cytosol)
   Genes: (Shewanella_baltica_S32_bc27__testmultiplegenomes.RAST.CDS.2888 or Shewanella_baltica_S32_bc27__testmultiplegenomes.RAST.CDS.21) or Shewanella_baltica_S32_bc27__testmultiplegenomes.RAST.CDS.1519

13. S Hydroxyhexanoyl CoA hydro lyase (R_rxn03250), EC 4.2.1.-, 4.2.1.17, 4.2.1.74
   (S)-3-Hydroxyhexanoyl-CoA <=> H2O + Trans-Hex-2-enoyl-CoA  (cytosol)
   Genes: Shewanella_baltica_S32_bc27__testmultiplegenomes.RAST.CDS.1522 or (Shewanella_baltica_S32_bc27__testmultiplegenomes.RAST.CDS.563 or Shewanella_baltica_S32_bc27__testmultiplegenomes.RAST.CDS.757 or Shewanella_baltica_S32_bc27__testmultiplegenomes.RAST.CDS.2887 or Shewanella_baltica_S32_bc27__testmultiplegenomes.RAST.CDS.22)

14. Lauroyl CoA acetyl CoA C acyltransferase (R_rxn06510), EC 2.3.1.16
   Acetyl-CoA + Dodecanoyl-CoA (n-C12:0CoA) <=> CoA + 3-Oxotetradecanoyl-CoA  (cytosol)
   Genes: (Shewanella_baltica_S32_bc27__testmultiplegenomes.RAST.CDS.2888 or Shewanella_baltica_S32_bc27__testmultiplegenomes.RAST.CDS.21) or (Shewanella_baltica_S32_bc27__testmultiplegenomes.RAST.CDS.21 or Shewanella_baltica_S32_bc27__testmultiplegenomes.RAST.CDS.2888) or Shewanella_baltica_S32_bc27__testmultiplegenomes.RAST.CDS.1519

Genes: Shewanella_baltica_S32_bc27__testmultiplegenomes.RAST.CDS.2888, Shewanella_baltica_S32_bc27__testmultiplegenomes.RAST.CDS.21, Shewanella_baltica_S32_bc27__testmultiplegenomes.RAST.CDS.1519, Shewanella_baltica_S32_bc27__testmultiplegenomes.RAST.CDS.2999, Shewanella_baltica_S32_bc27__testmultiplegenomes.RAST.CDS.22, Shewanella_baltica_S32_bc27__testmultiplegenomes.RAST.CDS.2887, Shewanella_baltica_S32_bc27__testmultiplegenomes.RAST.CDS.757, Shewanella_baltica_S32_bc27__testmultiplegenomes.RAST.CDS.563, Shewanella_baltica_S32_bc27__testmultiplegenomes.RAST.CDS.1522